One subsystem of bin32.mdl (vicru93/Community-scale-metabolic-modelling-in-AD), a genome-scale metabolic model of an organism or community that the file does not name: 9 reactions and 8 genes.
The model file names no subsystems; reactions are grouped by the subsystem or pathway that their identifiers have in BiGG, VMH, KEGG or MetaCyc, so a group may be only a fragment of its pathway.

- NADP + 2-C-methyl-D-erythritol4-phosphate <=> NADPH + H+ + 1-deoxy-D-xylulose5-phosphate in the cytosol. 1-Deoxy-D-xylulose-5-phosphate isomeroreductase (EC 1.1.1.267), encoded by bin32_SPAdes_re-assembly_contigs.fa_assembly.RAST.CDS.453 and bin32_SPAdes_re-assembly_contigs.fa_assembly.RAST.CDS.453_mRNA.
- NADPH + H+ + 1-Hydroxy-2-methyl-2-butenyl 4-diphosphate => DMAPP + H2O + NADP in the cytosol. dimethyallyl diphosphate:NADP+ oxidoreductase (EC 1.17.1.2), no gene assigned.
- DMAPP => Isopentenyldiphosphate in the cytosol. Isopentenyl-diphosphate delta3-delta2-isomerase (EC 5.3.3.2), no gene assigned.
- 4 Isopentenyldiphosphate + Farnesyldiphosphate => 4 PPi + 4 H+ + all-trans-Heptaprenyl diphosphate in the cytosol. (2E,6E)-farnesyl-diphosphate:isopentenyl-diphosphate farnesyltranstransferase (adding 4 isopentenyl units) (EC 2.5.1.30), encoded by bin32_SPAdes_re-assembly_contigs.fa_assembly.RAST.CDS.147 and bin32_SPAdes_re-assembly_contigs.fa_assembly.RAST.CDS.147_mRNA.
- Isopentenyldiphosphate + DMAPP => Geranyldiphosphate + PPi + H+ in the cytosol. Dimethylallyl-diphosphate:isopentenyl-diphosphate (EC 2.5.1.1), no gene assigned.
- Isopentenyldiphosphate + Geranyldiphosphate => PPi + H+ + Farnesyldiphosphate in the cytosol. Geranyl-diphosphate:isopentenyl-diphosphate geranyltrans-transferase (EC 2.5.1.10), no gene assigned.
- CTP + 2-C-methyl-D-erythritol4-phosphate => PPi + 4--cytidine5-diphospho-2-C-methyl-D-erythritol in the cytosol. CTP: 2-C-Methyl-D-erythritol 4-phosphate cytidylyltransferase (EC 2.7.7.60), no gene assigned.
- ATP + 4--cytidine5-diphospho-2-C-methyl-D-erythritol => ADP + H+ + 2-phospho-4--cytidine5-diphospho-2-C-methyl-D-erythritol in the cytosol. ATP:4-(Cytidine 5'-diphospho)-2-C-methyl-D-erythritol 2-phosphotransferase (EC 2.7.1.148), encoded by bin32_SPAdes_re-assembly_contigs.fa_assembly.RAST.CDS.145_mRNA and bin32_SPAdes_re-assembly_contigs.fa_assembly.RAST.CDS.145.
- 2-phospho-4--cytidine5-diphospho-2-C-methyl-D-erythritol <=> CMP + 2-C-methyl-D-erythritol2-4-cyclodiphosphate in the cytosol. 2-Phospho-4-(cytidine 5'-diphospho)-2-C-methyl-D-erythritol CMP-lyase (cyclizing) (EC 4.6.1.12), encoded by bin32_SPAdes_re-assembly_contigs.fa_assembly.RAST.CDS.510_mRNA and bin32_SPAdes_re-assembly_contigs.fa_assembly.RAST.CDS.510.

Subsystem: Terpenoid backbone biosynthesis